AGORA2 Escherichia coli MP020980 2: Geraniol degradation
Organism: Escherichia coli MP020980 2
4 reactions and 9 genes.

reaction | equation | compartment | EC | gene rule | PMID
GDPDPL: geranyl-diphosphate diphosphate-lyase [(3R)-linalool-forming] | Geranyl diphosphate + H2O <-> (3R)-Linalool + Diphosphate | cytosol | - | ECMP0209802_RS18305 or WP_000424181.1 | -
GRNLOR: geranial:NAD+ oxidoreductase | H2O + NAD+ + trans-Citral <-> Geranic acid + 2 H+ + NADH | cytosol | - | WP_001402597.1 or WP_001289176.1 or ECMP0209802_RS05280 | -
HMHOR: 3-hydroxy-5-methylhex-4-enoyl-CoA:NAD+ oxidoreductase | 3-Hydroxy-5-methylhex-4-enoyl-CoA + NAD+ <-> 5-Methyl-3-oxo-4-hexenoyl-CoA + H+ + NADH | cytosol | - | ECMP0209802_RS10745 or ECMP0209802_RS03250 | -
HMPGCOAAL: 3-hydroxy-3-(4-methylpent-3-en-1-yl)glutaryl-CoA acetate-lyase | 3-Hydroxy-3-(4-methylpent-3-en-1-yl)glutaryl-CoA <-> 7-Methyl-3-oxo-6-octenoyl-CoA + Acetate | cytosol | - | WP_000224721.1 or ECMP0209802_RS06375 | -

Genes: ECMP0209802_RS18305, WP_000424181.1, WP_001402597.1, WP_001289176.1, ECMP0209802_RS05280, ECMP0209802_RS10745, ECMP0209802_RS03250, WP_000224721.1, ECMP0209802_RS06375